Model Exported from COBRA Toolbox (emilpaulitz/PCM), a genome-scale metabolic model of an organism or community that the file does not name: subsystems with one or two reactions (part 3 of 3)

MetaCyc:cytokinin-O-glucosides biosynthesis
- UDP-Glucose + cis-Zeatin -> Uridine diphosphate + H+, proton + O-beta-D-Glucopyranosyl-cis-zeatin in the chloroplast. UDP-glucose:cis-zeatin O-beta-D-glucosyltransferase (EC 2.4.1.215), encoded by lcl_NC_052614.1_prot_XP_010049854.2_4432. Evidence and GPR from Uniprot or BRENDA

Pinene, camphor and geraniol degradation
- NAD+ + (+)-exo-5-Hydroxycamphor -> NADH + H+, proton + (+)-Bornane-2,5-dione in the chloroplast. 5-exo-hydroxycamphor:NAD+ oxidoreductase (EC 1.1.1.327), encoded by lcl_NC_052613.1_prot_XP_010044761.1_4132 or lcl_NC_052613.1_prot_XP_010044762.1_4131 or lcl_NC_052619.1_prot_XP_010025347.1_4503. Evidence and GPR from Uniprot or BRENDA

Phosphonate and phosphinate metabolism
- 2-Phosphinomethylmalate -> 3-Phosphinomethylmalate in the chloroplast. 2-phosphinomethylmalate hydro-lyase [3-phosphinomethylmalate-forming]; (EC 4.2.1.166), encoded by lcl_NC_052612.1_prot_XP_010046497.1_2236 or lcl_NC_052620.1_prot_XP_039158204.1_2614. Evidence and GPR from Uniprot or BRENDA
- H2O, water + alpha-D-Ribose 1,2-cyclic phosphate 5-phosphate -> D-Ribose 1,5-bisphosphate in the chloroplast. 5-phospho-alpha-D-ribose 1,2-cyclic phosphate 2-phosphohydrolase (alpha-D-ribose 1,5-bisphosphate-forming) (EC 3.1.4.55), encoded by Potri.003G040200 or Potri.011G081600 or Potri.003G036800. Evidence and GPR from Uniprot or BRENDA

MetaCyc:plastoquinol-9 biosynthesis I
- O2, oxygen + 3-(4-Hydroxyphenyl)pyruvate -> CO2, carbon dioxide + Homogentisate in the chloroplast. 4-hydroxyphenylpyruvate:oxygen oxidoreductase (hydroxylating,decarboxylating); 1.13.11.27, encoded by AT1G06570.

Sesquiterpenoid and triterpenoid biosynthesis
- NAD+ + (2E,6E)-Farnesol -> NADH + H+, proton + 2-trans,6-trans-Farnesal in the chloroplast. (2E,6E)-farnesol:NAD+ 1-oxidoreductase (EC 1.1.1.354), encoded by GRMZM5G836994_T01.CDS. Evidence and GPR from Uniprot or BRENDA

Flavonoid biosynthesis
- UDP-Glucose + Phloretin -> Uridine diphosphate + H+, proton + Phlorizin in the chloroplast. UDP-alpha-D-glucose:phloretin 2'-O-D-glucosyltransferase (EC 2.4.1.357), encoded by GRMZM2G114354_T05.CDS or GRMZM2G114354_T01.CDS or GRMZM2G114354_T03.CDS or GRMZM2G114354_T02.CDS or GRMZM2G114354_T04.CDS. Evidence and GPR from Uniprot or BRENDA

MetaCyc:octaprenyl diphosphate biosynthesis
- 3 H+, proton + 5 [PR0101] Isopentenyl_diphosphate + [PR010301] trans_trans-Farnesyl_diphosphate -> 5 Diphosphate, Pyrophosphate + all-trans-Octaprenyl diphosphate in the chloroplast. (2E,6E)-farnesyl-diphosphate:isopentenyl-diphosphate farnesyltranstransferase (adding 5 isopentenyl units) (EC 2.5.1.90), encoded by GRMZM2G112728_T05.CDS or GRMZM2G163809_T05.CDS or GRMZM2G112728_T03.CDS or GRMZM2G115077_T01.CDS or GRMZM2G112728_T01.CDS or GRMZM2G163809_T03.CDS or GRMZM2G163809_T06.CDS or GRMZM2G112728_T06.CDS or GRMZM2G112728_T04.CDS or GRMZM2G163809_T04.CDS or GRMZM2G112728_T02.CDS or GRMZM2G163809_T01.CDS or GRMZM2G163809_T02.CDS. Evidence and GPR from Uniprot or BRENDA

Styrene degradation
- 2 H+, proton + Fumarate + Acetoacetate -> H2O, water + 4-Fumarylacetoacetate in the chloroplast. 4-fumarylacetoacetate fumarylhydrolase (EC 3.7.1.2), encoded by GRMZM2G177937_T02.CDS or GRMZM2G177937_T01.CDS or GRMZM2G177937_T03.CDS or GRMZM2G088305_T01.CDS or GRMZM2G029566_T02.CDS or GRMZM2G093359_T02.CDS or GRMZM2G029566_T01.CDS or GRMZM2G093359_T01.CDS or GRMZM2G029566_T03.CDS. Evidence and GPR from Uniprot or BRENDA
- H2O, water + H+, proton + Acrylamide -> Ammonia + Acrylic acid in the chloroplast. AMID5 (EC 3.5.1.4), encoded by GRMZM2G022192_T01.CDS or GRMZM5G819320_T01.CDS or GRMZM2G022192_T03.CDS or GRMZM5G819320_T02.CDS or GRMZM2G022192_T02.CDS or GRMZM2G443495_T02.CDS or GRMZM2G053466_T07.CDS or GRMZM2G169087_T01.CDS or GRMZM2G117614_T01.CDS or GRMZM2G053466_T08.CDS or GRMZM2G117614_T04.CDS or GRMZM2G111309_T01.CDS or GRMZM2G053466_T04.CDS or GRMZM2G443495_T04.CDS or GRMZM2G443495_T05.CDS or GRMZM2G159542_T02.CDS or GRMZM2G117614_T03.CDS or GRMZM2G443495_T01.CDS or GRMZM2G053466_T03.CDS or GRMZM2G159542_T01.CDS or GRMZM2G053466_T01.CDS or GRMZM2G053466_T02.CDS or GRMZM2G103825_T01.CDS or GRMZM2G023023_T01.CDS or GRMZM2G053466_T06.CDS or GRMZM2G443495_T03.CDS or GRMZM2G117614_T02.CDS or GRMZM2G053466_T05.CDS. Evidence and GPR from Uniprot or BRENDA

MetaCyc:L-arginine degradation X (arginine monooxygenase pathway)
- H2O, water + H+, proton + 4-Guanidinobutanamide -> Ammonia + 4-Guanidinobutanoate in the chloroplast. 4-guanidinobutanamide amidohydrolase (EC 3.5.1.4), encoded by GRMZM2G022192_T01.CDS or GRMZM5G819320_T01.CDS or GRMZM2G022192_T03.CDS or GRMZM5G819320_T02.CDS or GRMZM2G022192_T02.CDS or GRMZM2G443495_T02.CDS or GRMZM2G053466_T07.CDS or GRMZM2G169087_T01.CDS or GRMZM2G117614_T01.CDS or GRMZM2G053466_T08.CDS or GRMZM2G117614_T04.CDS or GRMZM2G111309_T01.CDS or GRMZM2G053466_T04.CDS or GRMZM2G443495_T04.CDS or GRMZM2G443495_T05.CDS or GRMZM2G159542_T02.CDS or GRMZM2G117614_T03.CDS or GRMZM2G443495_T01.CDS or GRMZM2G053466_T03.CDS or GRMZM2G159542_T01.CDS or GRMZM2G053466_T01.CDS or GRMZM2G053466_T02.CDS or GRMZM2G103825_T01.CDS or GRMZM2G023023_T01.CDS or GRMZM2G053466_T06.CDS or GRMZM2G443495_T03.CDS or GRMZM2G117614_T02.CDS or GRMZM2G053466_T05.CDS. Evidence and GPR from Uniprot or BRENDA

MetaCyc:indole-3-acetate biosynthesis II
- H2O, water + H+, proton + (Indol-3-yl)acetamide -> Ammonia + Indole-3-acetate in the chloroplast. indole-3-acetamide amidohydrolase (EC 3.5.1.4), encoded by GRMZM2G022192_T01.CDS or GRMZM5G819320_T01.CDS or GRMZM2G022192_T03.CDS or GRMZM5G819320_T02.CDS or GRMZM2G022192_T02.CDS or GRMZM2G443495_T02.CDS or GRMZM2G053466_T07.CDS or GRMZM2G169087_T01.CDS or GRMZM2G117614_T01.CDS or GRMZM2G053466_T08.CDS or GRMZM2G117614_T04.CDS or GRMZM2G111309_T01.CDS or GRMZM2G053466_T04.CDS or GRMZM2G443495_T04.CDS or GRMZM2G443495_T05.CDS or GRMZM2G159542_T02.CDS or GRMZM2G117614_T03.CDS or GRMZM2G443495_T01.CDS or GRMZM2G053466_T03.CDS or GRMZM2G159542_T01.CDS or GRMZM2G053466_T01.CDS or GRMZM2G053466_T02.CDS or GRMZM2G103825_T01.CDS or GRMZM2G023023_T01.CDS or GRMZM2G053466_T06.CDS or GRMZM2G443495_T03.CDS or GRMZM2G117614_T02.CDS or GRMZM2G053466_T05.CDS. Evidence and GPR from Uniprot or BRENDA

MetaCyc:pyrimidine deoxyribonucleotides dephosphorylation
- H2O, water + H+, proton + dUTP -> Diphosphate, Pyrophosphate + dUMP in the chloroplast. dUTP nucleotidohydrolase (EC 3.6.1.23), encoded by unknown gene. Evidence and GPR from Uniprot or BRENDA

MetaCyc:1D-myo-inositol hexakisphosphate biosynthesis III (Spirodela polyrrhiza)
- Adenosine 5-triphosphate + H+, proton + myo-Inositol -> Adenosine 5-diphosphate + 1D-myo-Inositol 3-phosphate in the chloroplast. ATP:1D-myo-inositol 3-phosphotransferase; (EC 2.7.1.64), encoded by unknown gene. Evidence and GPR from Uniprot or BRENDA

MetaCyc:UDP-beta-L-arabinose biosynthesis I (from UDP-alpha-D-xylose)
- UDP-L-arabinose <-> UDP-D-xylose in the chloroplast. UDP-L-arabinose 4-epimerase (EC 5.1.3.5), encoded by Potri.016G020000 or Potri.011G156100 or Potri.001G459700 or Potri.006G022000. Evidence and GPR from Uniprot or BRENDA

MetaCyc:mannitol biosynthesis
- NADPH + 3 H+, proton + D-Mannose 6-phosphate -> NADP+ + D-Mannitol 1-phosphate in the chloroplast. D-mannitol-1-phosphate:NADP+ 6-oxidoreductase (EC 1.1.1.224), encoded by Potri.014G144700 or Potri.009G125100. Evidence and GPR from Uniprot or BRENDA
- 2 H+, proton + D-Mannose 6-phosphate -> D-Fructose 6-phosphate in the chloroplast. D-mannose-6-phosphate aldose-ketose-isomerase (EC 5.3.1.8), encoded by Potri.004G099100 or Potri.017G115500. Evidence and GPR from Uniprot or BRENDA

MetaCyc:UDP-alpha-D-galacturonate biosynthesis I (from UDP-D-glucuronate)
- UDP-glucuronate <-> UDP-D-galacturonate in the chloroplast. UDP-glucuronate 4-epimerase (EC 5.1.3.6), encoded by Potri.006G178500 or Potri.002G116800 or Potri.002G146500 or Potri.001G320000 or Potri.014G068400 or Potri.003G114600 or Potri.018G100400 or Potri.012G128200 or Potri.017G059100. Evidence and GPR from Uniprot or BRENDA

MetaCyc:phosphatidylethanolamine biosynthesis II
- Adenosine 5-triphosphate + H+, proton + Ethanolamine -> Adenosine 5-diphosphate + Ethanolamine phosphate in the chloroplast. ATP:ethanolamine O-phosphotransferase (EC 2.7.1.82), encoded by Potri.002G063700 or Potri.005G197500 or Potri.003G193000 or Potri.001G032000 or Potri.006G120700. Evidence and GPR from Uniprot or BRENDA

MetaCyc:pyrimidine ribonucleosides salvage II
- H2O, water + H+, proton + Cytidine -> Ammonia + Uridine in the chloroplast. cytidine aminohydrolase (EC 3.5.4.5), encoded by Potri.006G150600 or Potri.018G066400. Evidence and GPR from Uniprot or BRENDA

MetaCyc:coenzyme A biosynthesis II (eukaryotic)
- (R)-4'-Phosphopantothenoyl-L-cysteine -> CO2, carbon dioxide + Pantetheine 4'-phosphate in the chloroplast. N-[(R)-4'-phosphopantothenoyl]-L-cysteine carboxy-lyase (EC 4.1.1.36), encoded by Potri.015G089600 or Potri.015G089400. Evidence and GPR from Uniprot or BRENDA
- Adenosine 5-triphosphate + H+, proton + Pantetheine 4'-phosphate -> Diphosphate, Pyrophosphate + Dephospho-CoA in the chloroplast. ATP:pantetheine-4'-phosphate adenylyltransferase (EC 2.7.7.3), no gene assigned. Evidence and GPR from Uniprot or BRENDA

MetaCyc:UDP-alpha-D-xylose biosynthesis
- UDP-glucuronate -> CO2, carbon dioxide + UDP-D-xylose in the chloroplast. UDP-D-glucuronate carboxy-lyase (UDP-D-xylose-forming) (EC 4.1.1.35), encoded by Potri.004G189900 or Potri.009G150600 or Potri.014G129200 or Potri.002G204400 or Potri.016G080500 or Potri.008G053100 or Potri.006G214000 or Potri.001G237200 or Potri.010G207200. Evidence and GPR from Uniprot or BRENDA

MetaCyc:urea degradation II
- H2O, water + 2 H+, proton + Urea -> CO2, carbon dioxide + 2 Ammonia in the chloroplast. urea amidohydrolase (EC 3.5.1.5), encoded by Potri.008G177900. Evidence and GPR from Uniprot or BRENDA

MetaCyc:pseudouridine degradation
- Adenosine 5-triphosphate + H+, proton + Pseudouridine -> Adenosine 5-diphosphate + Pseudouridine 5'-phosphate in the chloroplast. ATP:pseudouridine 5'-phosphotransferase (EC 2.7.1.83), encoded by Potri.004G151600 or Potri.004G152100. Evidence and GPR from Uniprot or BRENDA
- 2 H+, proton + Uracil + D-Ribose 5-phosphate <-> H2O, water + Pseudouridine 5'-phosphate in the chloroplast. uracil hydro-lyase (adding D-ribose 5-phosphate;pseudouridine-5'-phosphate-forming) (EC 4.2.1.70), encoded by Potri.013G154200 or Potri.009G048600 or Potri.002G014366 or Potri.005G199300 or Potri.002G014432 or Potri.005G247000 or Potri.001G254001. Evidence and GPR from Uniprot or BRENDA

MetaCyc:GDP-L-fucose biosynthesis II (from L-fucose)
- Adenosine 5-triphosphate + H+, proton + L-Fucose -> Adenosine 5-diphosphate + L-Fucose 1-phosphate in the chloroplast. ATP:L-fucose 1-phosphotransferase (EC 2.7.1.52), encoded by Potri.002G174800 or Potri.014G101400. Evidence and GPR from Uniprot or BRENDA

MetaCyc:allantoin degradation to glyoxylate II
- H2O, water + H+, proton + (S)-Ureidoglycine -> Ammonia + (S)-Ureidoglycolate in the chloroplast. ureidoglycine aminohydrolase; (EC 3.5.3.26), encoded by Potri.001G150800 or Potri.003G083600. Evidence and GPR from Uniprot or BRENDA
- H2O, water + 2 H+, proton + (S)-Ureidoglycolate -> CO2, carbon dioxide + 2 Ammonia + Glyoxylate in the chloroplast. (S)-ureidoglycolate amidohydrolase (decarboxylating) (EC 3.5.1.116), encoded by Potri.010G076100. Evidence and GPR from Uniprot or BRENDA

Aminobenzoate degradation
- NADPH + O2, oxygen + H+, proton + Phenol -> H2O, water + NADP+ + Catechol in the chloroplast. phenol,NADPH:oxogen oxidoreductase (2-hydroxylating) (EC 1.14.13.7), no gene assigned. Evidence and GPR from Uniprot or BRENDA

MetaCyc:VTC2 cycle
- D-Mannose 1-phosphate + GDP-L-galactose -> beta-L-Galactose 1-phosphate + GDP-mannose in the chloroplast. GDP-beta-L-galactose:hexose 1-phosphate guanylyltransferase (EC 2.7.7.69), encoded by Potri.001G355600 or Potri.011G087200 or Potri.017G126100. Evidence and GPR from Uniprot or BRENDA

MetaCyc:biotin biosynthesis from 8-amino-7-oxononanoate I
- S-Adenosylmethionine + 8-Amino-7-oxononanoate <-> S-Adenosyl-4-methylthio-2-oxobutanoate + 7,8-Diaminononanoate in the chloroplast. S-adenosyl-L-methionine:8-amino-7-oxononanoate aminotransferase (EC 2.6.1.62), encoded by Potri.006G170400 or Potri.018G095601. Evidence and GPR from Uniprot or BRENDA
- Adenosine 5-triphosphate + CO2, carbon dioxide + 7,8-Diaminononanoate -> Adenosine 5-diphosphate + Orthophosphate + 2 H+, proton + Dethiobiotin in the chloroplast. 7,8-diaminononanoate:carbon-dioxide cyclo-ligase (EC 6.3.3.3), encoded by Potri.006G170400 or Potri.018G095601. Evidence and GPR from Uniprot or BRENDA

MetaCyc:UDP-alpha-D-galacturonate biosynthesis II (from D-galacturonate)
- Adenosine 5-triphosphate + H+, proton + D-Galacturonate -> Adenosine 5-diphosphate + 1-Phospho-alpha-D-galacturonate in the chloroplast. ATP:D-galacturonate 1-phosphotransferase (EC 2.7.1.44), encoded by Potri.018G132300 or Potri.006G070500. Evidence and GPR from Uniprot or BRENDA

Polyketide sugar unit biosynthesis
- dTDP-4-oxo-6-deoxy-D-glucose -> dTDP-4-dehydro-beta-L-rhamnose in the chloroplast. dTDP-4-dehydro-6-deoxy-alpha-D-glucose 3,5-epimerase; (EC 5.1.3.13), encoded by Potri.001G112000 or Potri.003G120000 or Potri.018G008800. Evidence and GPR from Uniprot or BRENDA
- NADPH + H+, proton + dTDP-4-dehydro-beta-L-rhamnose -> NADP+ + dTDP-L-rhamnose in the chloroplast. dTDP-beta-L-rhamnose:NADP+ 4-oxidoreductase; (EC 1.1.1.133), encoded by Potri.001G112000 or Potri.003G120000 or Potri.018G008800. Evidence and GPR from Uniprot or BRENDA

MetaCyc:6-hydroxymethyl-dihydropterin diphosphate biosynthesis I
- H2O, water + 7,8-Dihydroneopterin 3'-triphosphate -> Diphosphate, Pyrophosphate + 3 H+, proton + Dihydroneopterin phosphate in the chloroplast. 7,8-dihydroneopterin 3'-triphosphate diphosphohydrolase (EC 3.6.1.67), encoded by Potri.008G114300 or Potri.008G114400 or Potri.010G131700. Evidence and GPR from Uniprot or BRENDA
- 7,8-Dihydroneopterin -> 6-(Hydroxymethyl)-7,8-dihydropterin + Glycolaldehyde in the chloroplast. 7,8-dihydroneopterin glycolaldehyde-lyase [6-(hydroxymethyl)-7,8-dihydropterin-forming] (EC 4.1.2.25), encoded by Potri.016G067200. Evidence and GPR from Uniprot or BRENDA

Steroid hormone biosynthesis
- NADP+ + Estradiol-17beta <-> NADPH + H+, proton + Estrone in the chloroplast. estradiol-17beta:NADP+ 17-oxidoreductase (EC 1.1.1.51, 1.1.1.62), encoded by Potri.005G136200 or Potri.019G114100 or Potri.014G185500 or Potri.T049500 or Potri.007G040900 or Potri.019G073200 or Potri.T163600 or Potri.016G048800 or Potri.012G101900 or Potri.013G100200 or Potri.016G048900 or Potri.015G099900 or Potri.015G100101 or Potri.015G100000 or Potri.T163700 or Potri.012G102000. Evidence and GPR from Uniprot or BRENDA

Anthocyanin biosynthesis
- UDP-Glucose + Cyanidin -> Uridine diphosphate + H+, proton + Cyanidin 3-O-glucoside in the chloroplast. UDP-glucose:anthocyanidin 3-O-D-glucosyltransferase (EC 2.4.1.115), encoded by Potri.006G007300 or Potri.016G017400 or Potri.016G017166 or Potri.007G030300 or Potri.007G030200 or Potri.019G090400 or Potri.013G143900 or Potri.018G096000 or Potri.006G007501 or Potri.014G041800 or Potri.007G029800 or Potri.006G179700 or Potri.006G007100 or Potri.013G118700 or Potri.006G007200 or Potri.007G030500 or Potri.006G007700 or Potri.006G171000 or Potri.007G030400 or Potri.014G026300 or Potri.009G133300 or Potri.009G078400. Evidence and GPR from Uniprot or BRENDA

MetaCyc:anthocyanidin modification (Arabidopsis)
- UDP-Glucose + Cyanidin -> Uridine diphosphate + H+, proton + Cyanidin 3-O-glucoside in the chloroplast. UDP-glucose:anthocyanidin 3-O-D-glucosyltransferase (EC 2.4.1.115), encoded by Potri.006G007300 or Potri.016G017400 or Potri.016G017166 or Potri.007G030300 or Potri.007G030200 or Potri.019G090400 or Potri.013G143900 or Potri.018G096000 or Potri.006G007501 or Potri.014G041800 or Potri.007G029800 or Potri.006G179700 or Potri.006G007100 or Potri.013G118700 or Potri.006G007200 or Potri.007G030500 or Potri.006G007700 or Potri.006G171000 or Potri.007G030400 or Potri.014G026300 or Potri.009G133300 or Potri.009G078400. Evidence and GPR from Uniprot or BRENDA

MetaCyc:allantoin degradation to ureidoglycolate I (urea producing)
- H2O, water + (S)-Allantoin -> Allantoate in the chloroplast. (S)-allantoin amidohydrolase (EC 3.5.2.5), encoded by Potri.004G041800 or Potri.011G051100. Evidence and GPR from Uniprot or BRENDA
- H2O, water + Allantoate -> Urea + (S)-Ureidoglycolate in the chloroplast. allantoate amidinohydrolase (EC 3.5.3.4), no gene assigned. Evidence and GPR from Uniprot or BRENDA

MetaCyc:GDP-L-fucose biosynthesis I (from GDP-D-mannose)
- GDP-mannose -> H2O, water + GDP-4-dehydro-6-deoxy-D-mannose in the chloroplast. GDP-alpha-D-mannose 4,6-hydro-lyase (GDP-4-dehydro-alpha-D-rhamnose-forming); (EC 4.2.1.47), encoded by Potri.005G116200 or Potri.007G013900. Evidence and GPR from Uniprot or BRENDA

MetaCyc:L-asparagine degradation I
- H2O, water + L-Asparagine -> Ammonia + Aspartate in the chloroplast. L-asparagine amidohydrolase (EC 3.5.1.1, 3.5.1.38, 3.5.5.4), encoded by Potri.004G199600 or Potri.006G207700 or Potri.009G161001 or Potri.016G074200 or Potri.002G122900 or Potri.014G080600 or Potri.012G063400 or Potri.014G022900. Evidence and GPR from Uniprot or BRENDA

MetaCyc:guanine and guanosine salvage III
- Adenosine 5-triphosphate + H+, proton + Guanosine -> Adenosine 5-diphosphate + GMP in the chloroplast. ATP:guanosine 5'-phosphotransferase (EC 2.7.1.73), no gene assigned. Evidence and GPR from Uniprot or BRENDA

MetaCyc:4-aminobutanoate degradation I
- H2O, water + NAD+ + Succinate semialdehyde -> NADH + H+, proton + Succinate in the chloroplast. succinate-semialdehyde:NAD+ oxidoreductase (EC 1.2.1.16, 1.2.1.24), encoded by Potri.016G102000 or Potri.010G174000 or Potri.008G081900. Evidence and GPR from Uniprot or BRENDA
- alpha-Ketoglutarate, 2-Oxoglutarate + H+, proton + 4-Aminobutanoate <-> Glutamate + Succinate semialdehyde in the chloroplast. 4-aminobutanoate:2-oxoglutarate aminotransferase (EC 2.6.1.19), encoded by Potri.016G018500 or Potri.006G020900. Evidence and GPR from Uniprot or BRENDA

MetaCyc:4-aminobutanoate degradation IV
- H2O, water + NAD+ + Succinate semialdehyde -> NADH + H+, proton + Succinate in the chloroplast. succinate-semialdehyde:NAD+ oxidoreductase (EC 1.2.1.16, 1.2.1.24), encoded by Potri.016G102000 or Potri.010G174000 or Potri.008G081900. Evidence and GPR from Uniprot or BRENDA

MetaCyc:pyruvate fermentation to (S)-lactate
- NAD+ + (S)-Lactate <-> NADH + Pyruvate + 2 H+, proton in the chloroplast. (S)-lactate:NAD+ oxidoreductase (EC 1.1.1.27), encoded by Potri.003G111200 or Potri.001G122400. Evidence and GPR from Uniprot or BRENDA

MetaCyc:S-methyl-5'-thioadenosine degradation I
- H2O, water + 5'-Methylthioadenosine -> Adenine + 5-Methylthio-D-ribose in the chloroplast. methylthioadenosine methylthioribohydrolase (EC 3.2.2.16, 3.2.2.9), encoded by Potri.004G167200 or Potri.019G050200. Evidence and GPR from Uniprot or BRENDA
- Adenosine 5-triphosphate + H+, proton + 5-Methylthio-D-ribose -> Adenosine 5-diphosphate + S-Methyl-5-thio-D-ribose 1-phosphate in the chloroplast. ATP:S5-methyl-5-thio-D-ribose 1-phosphotransferase (EC 2.7.1.100), encoded by Potri.009G094800 or Potri.001G299700. Evidence and GPR from Uniprot or BRENDA

MetaCyc:heme a biosynthesis
- H2O, water + 2 H+, proton + [PR010301] trans_trans-Farnesyl_diphosphate + Heme -> Diphosphate, Pyrophosphate + Heme O in the chloroplast. (2E,6E)-farnesyl-diphosphate:protoheme IX farnesyltranstransferase (EC 2.5.1.141), encoded by Potri.002G216100. Evidence and GPR from Uniprot or BRENDA

Lipopolysaccharide biosynthesis
- H2O, water + UDP-3-O-(3-hydroxytetradecanoyl)-N-acetylglucosamine -> Acetate + H+, proton + UDP-3-O-(3-hydroxytetradecanoyl)-D-glucosamine in the chloroplast. UDP-3-O-[(3R)-3-hydroxymyristoyl]-N-acetylglucosamine amidohydrolase (EC 3.5.1.108), encoded by Potri.010G106400 or Potri.T177300. Evidence and GPR from Uniprot or BRENDA

MetaCyc:fructose 2,6-bisphosphate biosynthesis
- Adenosine 5-triphosphate + H+, proton + D-Fructose 6-phosphate -> Adenosine 5-diphosphate + beta-D-Fructose 2,6-bisphosphate in the chloroplast. ATP:D-fructose-6-phosphate 2-phosphotransferase (EC 2.7.1.105), encoded by Potri.014G145900 or Potri.005G037900 or Potri.001G279100 or Potri.009G073800. Evidence and GPR from Uniprot or BRENDA

MetaCyc:cyanide degradation
- Cysteine + Hydrogen cyanide <-> H+, proton + Hydrosulfide + 3-Cyano-L-alanine in the chloroplast. L-cysteine hydrogen-sulfide-lyase (adding HCN) (EC 4.4.1.9), encoded by Potri.002G160800 or Potri.014G086300. Evidence and GPR from Uniprot or BRENDA

MetaCyc:cyanide detoxification I
- Cysteine + Hydrogen cyanide <-> H+, proton + Hydrosulfide + 3-Cyano-L-alanine in the chloroplast. L-cysteine hydrogen-sulfide-lyase (adding HCN) (EC 4.4.1.9), encoded by Potri.002G160800 or Potri.014G086300. Evidence and GPR from Uniprot or BRENDA
- H2O, water + 3-Cyano-L-alanine -> L-Asparagine in the chloroplast. L-asparagine hydro-lyase (3-cyanoalanine-forming) (EC 3.5.5.4, 4.2.1.65), encoded by Potri.004G199600 or Potri.006G207700 or Potri.009G161001 or Potri.016G074200. Evidence and GPR from Uniprot or BRENDA

MetaCyc:cinnamate esters biosynthesis
- UDP-Glucose + trans-Cinnamate -> Uridine diphosphate + H+, proton + trans-Cinnamoyl beta-D-glucoside in the chloroplast. UDPglucose:trans-cinnamate beta-D-glucosyltransferase (EC 2.4.1.177), encoded by Potri.001G303400 or Potri.009G099100 or Potri.001G303801 or Potri.001G303500 or Potri.007G049600 or Potri.009G095500 or Potri.005G008100 or Potri.001G303700 or Potri.001G303000 or Potri.009G098966 or Potri.005G036100 or Potri.009G098400 or Potri.001G303600 or Potri.014G024900 or Potri.001G303200 or Potri.001G302300 or Potri.001G302400 or Potri.009G099032 or Potri.001G303300. Evidence and GPR from Uniprot or BRENDA

MetaCyc:D-mannose degradation I
- 2 H+, proton + D-Mannose 6-phosphate -> D-Fructose 6-phosphate in the chloroplast. D-mannose-6-phosphate aldose-ketose-isomerase (EC 5.3.1.8), encoded by Potri.004G099100 or Potri.017G115500. Evidence and GPR from Uniprot or BRENDA

MetaCyc:coniferin metabolism
- H2O, water + Coniferin -> Glucose + Coniferyl alcohol in the chloroplast. coniferin beta-D-glucosidase (EC 3.2.1.126), no gene assigned. Evidence and GPR from Uniprot or BRENDA

MetaCyc:glycerol degradation I
- Adenosine 5-triphosphate + Glycerol <-> Adenosine 5-diphosphate + H+, proton + sn-Glycerol 3-phosphate in the chloroplast. ATP:glycerol 3-phosphotransferase (EC 2.7.1.30), encoded by Potri.009G122300 or Potri.003G030900. Evidence and GPR from Uniprot or BRENDA

MetaCyc:UDP-beta-L-rhamnose biosynthesis
- UDP-Glucose + 2 H+, proton -> H2O, water + UDP-4-dehydro-6-deoxy-D-glucose in the chloroplast. UDP-glucose 4,6-hydro-lyase (UDP-4-dehydro-6-deoxy-D-glucose-forming) (EC 4.2.1.76), encoded by Potri.001G383500 or Potri.011G103700 or Potri.006G272700. Evidence and GPR from Uniprot or BRENDA

MetaCyc:L-serine biosynthesis II
- Pyruvate + Serine + H+, proton <-> L-Alanine + Hydroxypyruvate in the chloroplast. L-serine:pyruvate aminotransferase (EC 2.6.1.51), encoded by Potri.001G253300 or Potri.009G047700. Evidence and GPR from Uniprot or BRENDA

MetaCyc:UDP-alpha-D-glucuronate biosynthesis (from myo-inositol)
- Adenosine 5-triphosphate + H+, proton + D-Glucuronate -> Adenosine 5-diphosphate + D-Glucuronate 1-phosphate in the chloroplast. ATP:D-glucuronate 1-phosphotransferase (EC 2.7.1.43), encoded by Potri.001G343400. Evidence and GPR from Uniprot or BRENDA

Pentose and glucuronate interconversions
- Adenosine 5-triphosphate + H+, proton + D-Glucuronate -> Adenosine 5-diphosphate + D-Glucuronate 1-phosphate in the chloroplast. ATP:D-glucuronate 1-phosphotransferase (EC 2.7.1.43), encoded by Potri.001G343400. Evidence and GPR from Uniprot or BRENDA
- H2O, water + 2 NAD+ + UDP-Glucose -> 2 NADH + UDP-glucuronate in the chloroplast. UDP-glucose:NAD+ 6-oxidoreductase (EC 1.1.1.22), encoded by Potri.008G094300 or Potri.010G159800 or Potri.017G092000 or Potri.004G118600. Evidence and GPR from Uniprot or BRENDA

MetaCyc:trehalose biosynthesis I
- UDP-Glucose + D-Glucose 6-phosphate -> Uridine diphosphate + H+, proton + alpha,alpha'-Trehalose 6-phosphate in the chloroplast. UDP-glucose:D-glucose-6-phosphate 1-alpha-D-glucosyltransferase (EC 2.4.1.15), encoded by Potri.001G139500 or Potri.006G175500 or Potri.015G074000 or Potri.010G104500 or Potri.018G097700 or Potri.008G136500 or Potri.012G078500 or Potri.011G070900 or Potri.003G094500 or Potri.004G061500 or Potri.001G383600 or Potri.011G103900 or Potri.004G064600. Evidence and GPR from Uniprot or BRENDA

MetaCyc:glycine biosynthesis
- L-Threonine <-> Glycine + Acetaldehyde in the chloroplast. L-threonine acetaldehyde-lyase (glycine-forming) (EC 4.1.2.48, 4.1.2.5), encoded by Potri.013G046400 or Potri.019G018500. Evidence and GPR from Uniprot or BRENDA

MetaCyc:UDP-alpha-D-glucuronate biosynthesis (from UDP-glucose)
- H2O, water + 2 NAD+ + UDP-Glucose -> 2 NADH + UDP-glucuronate in the chloroplast. UDP-glucose:NAD+ 6-oxidoreductase (EC 1.1.1.22), encoded by Potri.008G094300 or Potri.010G159800 or Potri.017G092000 or Potri.004G118600. Evidence and GPR from Uniprot or BRENDA

MetaCyc:L-methionine degradation I (to L-homocysteine)
- H2O, water + Adenosylhomocysteine -> Homocysteine + Adenosine in the chloroplast. S-adenosyl-L-homocysteine hydrolase (EC 3.13.2.1), encoded by Potri.001G320500 or Potri.017G059400. Evidence and GPR from Uniprot or BRENDA

MetaCyc:sphingolipid biosynthesis (plants)
- Adenosine 5-triphosphate + H+, proton + Sphinganine -> Adenosine 5-diphosphate + Sphinganine 1-phosphate in the chloroplast. ATP:sphinganine 1-phosphotransferase (EC 2.7.1.91), encoded by Potri.010G255600 or Potri.011G043500 or Potri.008G002100. Evidence and GPR from Uniprot or BRENDA

Sphingolipid metabolism
- Adenosine 5-triphosphate + H+, proton + Sphinganine -> Adenosine 5-diphosphate + Sphinganine 1-phosphate in the chloroplast. ATP:sphinganine 1-phosphotransferase (EC 2.7.1.91), encoded by Potri.010G255600 or Potri.011G043500 or Potri.008G002100. Evidence and GPR from Uniprot or BRENDA
- Sphinganine 1-phosphate -> Hexadecanal + Ethanolamine phosphate in the chloroplast. sphinganine-1-phosphate pamlmitaldehyde-lyase (EC 4.1.2.27), encoded by Potri.003G168801 or Potri.001G059000. Evidence and GPR from Uniprot or BRENDA